# Metabolic pathways - Shewanella sp. MR-4 (part 8 of 8)
KEGG pathway she01100
Organism: Shewanella sp. MR-4 (Prokaryotes > Bacteria > other Gammaproteobacteria > Shewanella)
Derived from the reference map by orthology, which does not show that the pathway is active here.

[Further reactions]
- sn-Glycerol 3-phosphate <=> Glycerone phosphate. sn-Glycerol 3-phosphate + FAD <=> Glycerone phosphate + FADH2 (R00848, EC 1.1.5.3). Catalysed by glycerol-3-phosphate dehydrogenase: Shewmr4_0816.
- sn-Glycerol 3-phosphate <=> 1-Acyl-sn-glycerol 3-phosphate. Acyl phosphate + sn-Glycerol 3-phosphate <=> 1-Acyl-sn-glycerol 3-phosphate + Orthophosphate (R12241, EC 2.3.1.275). Catalysed by acyl phosphate:glycerol-3-phosphate acyltransferase: Shewmr4_2903.
- 1-Organyl-2-lyso-sn-glycero-3-phosphocholine <=> 1-Radyl-2-acyl-sn-glycero-3-phosphocholine. 1-Radyl-2-acyl-sn-glycero-3-phosphocholine + H2O <=> 1-Organyl-2-lyso-sn-glycero-3-phosphocholine + Carboxylate (R07387, EC 3.1.1.4). Catalysed by phospholipase A1/A2: Shewmr4_3074.
- 1,2-Diacyl-sn-glycerol <=> Phosphatidate. ATP + 1,2-Diacyl-sn-glycerol <=> ADP + Phosphatidate (R02240, EC 2.7.1.107). Catalysed by diacylglycerol kinase (ATP): Shewmr4_2192.
- N-Acetyl-D-glucosamine 6-phosphate <=> D-Glucosamine 6-phosphate. N-Acetyl-D-glucosamine 6-phosphate + H2O <=> D-Glucosamine 6-phosphate + Acetate (R02059, EC 3.5.1.25). Catalysed by N-acetylglucosamine-6-phosphate deacetylase: Shewmr4_2531, Shewmr4_2933.
- 1-Aminocyclopropane-1-carboxylate <=> 2-Oxobutanoate. 1-Aminocyclopropane-1-carboxylate + H2O <=> 2-Oxobutanoate + Ammonia (R00997, EC 3.5.99.7). Catalysed by 1-aminocyclopropane-1-carboxylate deaminase: Shewmr4_2279.
- Phytic acid <=> D-myo-Inositol 1,2,4,5,6-pentakisphosphate. Phytic acid + H2O <=> D-myo-Inositol 1,2,4,5,6-pentakisphosphate + Orthophosphate (R03371, EC 3.1.3.8). Catalysed by 3-phytase: Shewmr4_2083.
- Globotriaosylceramide <=> Globoside. H2O + Globoside <=> N-Acetyl-D-galactosamine + Globotriaosylceramide (R05963, EC 3.2.1.52). Catalysed by hexosaminidase: Shewmr4_2936.
- GM3 <=> GM2. GM2 + H2O <=> GM3 + N-Acetyl-D-galactosamine (R06004, EC 3.2.1.52). Catalysed by hexosaminidase: Shewmr4_2936.
- CDP-diacylglycerol <=> Phosphatidylglycerophosphate. CDP-diacylglycerol + sn-Glycerol 3-phosphate <=> CMP + Phosphatidylglycerophosphate (R01801, EC 2.7.8.5). Catalysed by CDP-diacylglycerol---glycerol-3-phosphate 3-phosphatidyltransferase: Shewmr4_1549.
- Phosphatidylglycerophosphate <=> Phosphatidylglycerol. Phosphatidylglycerophosphate + H2O <=> Phosphatidylglycerol + Orthophosphate (R02029, EC 3.1.3.27). Catalysed by phosphatidylglycerophosphatase A: Shewmr4_1102; phosphatidylglycerophosphatase B: Shewmr4_0369.
- Cardiolipin <=> Phosphatidylglycerol. Phosphatidylglycerol + Phosphatidylethanolamine <=> Cardiolipin + Ethanolamine (R11062, EC 2.7.8.-). Catalysed by cardiolipin synthase C: Shewmr4_1371.
- D-Glucose 6-phosphate <=> D-Fructose 6-phosphate (R00771, EC 5.3.1.9). Catalysed by glucose-6-phosphate isomerase: Shewmr4_2968.
- Lactosylceramide sulfate <=> Gangliotriaosylceramide-II3 sulfate. Gangliotriaosylceramide-II3 sulfate + H2O <=> Lactosylceramide sulfate + N-Acetyl-D-galactosamine (R12963, EC 3.2.1.52). Catalysed by hexosaminidase: Shewmr4_2936.
- Glutathione <=> Cys-Gly. Glutathione + H2O <=> Cys-Gly + L-Glutamate (R00494, EC 3.4.19.13). Catalysed by gamma-glutamyltranspeptidase / glutathione hydrolase: Shewmr4_2297, Shewmr4_3344.
- Cys-Gly <=> Glycine + L-Cysteine. Cys-Gly + H2O <=> L-Cysteine + Glycine (R00899, EC 3.4.11.1, 3.4.11.2, 3.4.11.23, 3.4.13.-). Catalysed by leucyl aminopeptidase: Shewmr4_0802, Shewmr4_0949, Shewmr4_2827; aminopeptidase N: Shewmr4_1674, Shewmr4_3040; dipeptidase D: Shewmr4_0948, Shewmr4_2301; PepB aminopeptidase: Shewmr4_0732.
- Glutathione <=> (5-L-Glutamyl)-L-amino acid. Glutathione + L-Amino acid <=> Cys-Gly + (5-L-Glutamyl)-L-amino acid (R01262, EC 2.3.2.2). Catalysed by gamma-glutamyltranspeptidase / glutathione hydrolase: Shewmr4_2297, Shewmr4_3344.
- Glutathione <=> R-S-Glutathione. RX + Glutathione <=> Halide + R-S-Glutathione (R03522, EC 2.5.1.18). Catalysed by glutathione S-transferase: Shewmr4_0005, Shewmr4_1759, Shewmr4_3183, Shewmr4_3349, Shewmr4_3840.
- R-S-Glutathione <=> R-S-Cysteinylglycine. R-S-Glutathione + H2O <=> R-S-Cysteinylglycine + L-Glutamate (R03916, EC 2.3.2.2). Catalysed by gamma-glutamyltranspeptidase / glutathione hydrolase: Shewmr4_2297, Shewmr4_3344.
- R-S-Cysteinylglycine <=> S-Substituted L-cysteine. R-S-Cysteinylglycine + H2O <=> S-Substituted L-cysteine + Glycine (R04951, EC 3.4.11.1, 3.4.11.2, 3.4.11.23, 3.4.13.-). Catalysed by leucyl aminopeptidase: Shewmr4_0802, Shewmr4_0949, Shewmr4_2827; aminopeptidase N: Shewmr4_1674, Shewmr4_3040; dipeptidase D: Shewmr4_0948, Shewmr4_2301; PepB aminopeptidase: Shewmr4_0732.
- Glutathione disulfide <=> Glutathione. 2 Glutathione + NADP+ <=> Glutathione disulfide + NADPH + H+ (R00115, EC 1.8.1.7). Catalysed by glutathione reductase (NADPH): Shewmr4_3845.
- Glutathione disulfide <=> Glutathione. Hydrogen peroxide + 2 Glutathione <=> Glutathione disulfide + 2 H2O (R00274, EC 1.11.1.9). Catalysed by glutathione peroxidase: Shewmr4_1196, Shewmr4_2705.
- Glutathione disulfide <=> Glutathione. 2 Glutathione + ROOH <=> Glutathione disulfide + H2O + ROH (R12578, EC 1.11.1.27). Catalysed by glutaredoxin/glutathione-dependent peroxiredoxin: Shewmr4_3814.
- Tetrathionate <=> Thiosulfate. Tetrathionate + 2 e- <=> 2 Thiosulfate (R10150). Catalysed by tetrathionate reductase subunit A: Shewmr4_0633; tetrathionate reductase subunit B: Shewmr4_0635; tetrathionate reductase subunit C: Shewmr4_0634.
- Nitroalkane <=> Nitrite. Ethylnitronate + Oxygen + Reduced FMN <=> Acetaldehyde + Nitrite + FMN + H2O (R00025, EC 1.13.12.16). Catalysed by nitronate monooxygenase: Shewmr4_0476.
- Peptide <=> L-Proline. Peptide + H2O <=> L-Proline + Peptide (R00135, EC 3.4.11.5). Catalysed by proline iminopeptidase: Shewmr4_0317.
- 4-Hydroxy-2-oxoglutarate <=> Glyoxylate. 4-Hydroxy-2-oxoglutarate <=> Pyruvate + Glyoxylate (R00470, EC 4.1.3.42). Catalysed by 2-dehydro-3-deoxyphosphogluconate aldolase / (4S)-4-hydroxy-2-oxoglutarate aldolase: Shewmr4_2043.
- L-Asparagine <=> L-Aspartate. L-Asparagine + H2O <=> L-Aspartate + Ammonia (R00485, EC 3.5.1.1). Catalysed by L-asparaginase: Shewmr4_1908; L-asparaginase / beta-aspartyl-peptidase: Shewmr4_1837.
- L-Asparagine <=> L-Aspartate. ATP + L-Aspartate + L-Glutamine + H2O <=> AMP + Diphosphate + L-Asparagine + L-Glutamate (R00578, EC 6.3.5.4). Catalysed by asparagine synthase (glutamine-hydrolysing): Shewmr4_2384.
- ITP <=> IDP. ITP + H2O <=> IDP + Orthophosphate (R00719, EC 3.6.1.73). Catalysed by inosine/xanthosine triphosphatase: Shewmr4_0759.
- ITP <=> IMP. ITP + H2O <=> IMP + Diphosphate (R00720, EC 3.6.1.66). Catalysed by XTP/dITP diphosphohydrolase: Shewmr4_1188; nucleoside triphosphate diphosphatase: Shewmr4_1113.
- ITP <=> IDP. ATP + IDP <=> ADP + ITP (R00722, EC 2.7.4.6). Catalysed by nucleoside-diphosphate kinase: Shewmr4_1747.
- Ethanol <=> Acetaldehyde. Ethanol + NAD+ <=> Acetaldehyde + NADH + H+ (R00754, EC 1.1.1.1). Catalysed by S-(hydroxymethyl)glutathione dehydrogenase / alcohol dehydrogenase: Shewmr4_1786; acetaldehyde dehydrogenase / alcohol dehydrogenase: Shewmr4_1683; alcohol dehydrogenase: Shewmr4_2762.
- D-Ribose <=> D-Ribose 5-phosphate. ATP + D-Ribose <=> ADP + D-Ribose 5-phosphate (R01051, EC 2.7.1.15). Catalysed by ribokinase: Shewmr4_3307.
- ADP-ribose <=> D-Ribose 5-phosphate. ADP-ribose + H2O <=> AMP + D-Ribose 5-phosphate (R01054, EC 3.6.1.13, 3.6.1.-). Catalysed by ADP-ribose diphosphatase: Shewmr4_3235; ADP compounds hydrolase: Shewmr4_0169.
- Butanal <=> Butanoyl-CoA. Butanal + CoA + NAD+ <=> Butanoyl-CoA + NADH + H+ (R01172, EC 1.2.1.10). Catalysed by acetaldehyde dehydrogenase / alcohol dehydrogenase: Shewmr4_1683.
- O-Acetyl-L-homoserine <=> L-Homocysteine. O-Acetyl-L-homoserine + Hydrogen sulfide <=> L-Homocysteine + Acetate (R01287, EC 2.5.1.49). Catalysed by O-acetylhomoserine (thiol)-lyase: Shewmr4_0928.
- 5-Methylcytosine <=> Thymine. 5-Methylcytosine + H2O <=> Thymine + Ammonia (R01411, EC 3.5.4.1). Catalysed by cytosine/creatinine deaminase: Shewmr4_2798.
- D-Xylose <=> D-Xylonolactone. D-Xylose + NAD+ <=> D-Xylonolactone + NADH + H+ (R01429, EC 1.1.1.175). Catalysed by D-xylose 1-dehydrogenase: Shewmr4_1984.
- Cob(I)alamin <=> Cobamide coenzyme. ATP + Cob(I)alamin <=> Triphosphate + Cobamide coenzyme (R01492, EC 2.5.1.17). Catalysed by cob(I)alamin adenosyltransferase: Shewmr4_0846.
- Deoxycytidine <=> dCMP. dCMP + H2O <=> Deoxycytidine + Orthophosphate (R01664, EC 3.1.3.5, 3.1.3.89, 3.1.3.-). Catalysed by 5'-nucleotidase: Shewmr4_1223; 5'-nucleotidase: Shewmr4_2382; 5'/3'-nucleotidase: Shewmr4_1120; 5'-deoxynucleotidase: Shewmr4_2041; pyrimidine 5'-nucleotidase: Shewmr4_3606; 5'-nucleotidase / UDP-sugar diphosphatase: Shewmr4_2264.
- Pyridoxal <=> Pyridoxamine. Pyridoxamine + H2O + Oxygen <=> Pyridoxal + Ammonia + Hydrogen peroxide (R01710, EC 1.4.3.5). Catalysed by pyridoxamine 5'-phosphate oxidase: Shewmr4_1559.
- Pyridoxal <=> Pyridoxine. Pyridoxine + Oxygen <=> Pyridoxal + Hydrogen peroxide (R01711, EC 1.4.3.5). Catalysed by pyridoxamine 5'-phosphate oxidase: Shewmr4_1559.
- (R)-S-Lactoylglutathione <=> (R)-Lactate. (R)-S-Lactoylglutathione + H2O <=> Glutathione + (R)-Lactate (R01736, EC 3.1.2.6). Catalysed by hydroxyacylglutathione hydrolase: Shewmr4_1435, Shewmr4_2161.
- O-Acetyl-L-homoserine <=> L-Homoserine. Acetyl-CoA + L-Homoserine <=> CoA + O-Acetyl-L-homoserine (R01776, EC 2.3.1.31). Catalysed by homoserine O-succinyltransferase/O-acetyltransferase: Shewmr4_2598.
- D-Glucosamine <=> D-Glucosamine 6-phosphate. ATP + D-Glucosamine <=> ADP + D-Glucosamine 6-phosphate (R01961, EC 2.7.1.8). Catalysed by glucosamine kinase: Shewmr4_2935.
- O-Acetyl-L-homoserine <=> L-Homocysteine. O-Acetyl-L-homoserine + Thiosulfate + Thioredoxin + H+ <=> L-Homocysteine + Sulfite + Thioredoxin disulfide + Acetate (R02026). Catalysed by cystathionine gamma-synthase: Shewmr4_3439; O-acetylhomoserine (thiol)-lyase: Shewmr4_0928.
- Mannitol <=> D-Mannitol 1-phosphate. D-Mannitol 1-phosphate + H2O <=> Mannitol + Orthophosphate (R02167, EC 3.1.3.22). Catalysed by mannitol-1-/sugar-/sorbitol-6-/2-deoxyglucose-6-phosphatase: Shewmr4_0436.
- Arachidonate <=> Phosphatidylcholine. Phosphatidylcholine + H2O <=> 1-Acyl-sn-glycero-3-phosphocholine + Arachidonate (R01317, EC 3.1.1.4). Catalysed by phospholipase A1/A2: Shewmr4_3074.
- Nicotinamide-beta-riboside <=> Nicotinamide. Nicotinamide-beta-riboside + Orthophosphate <=> Nicotinamide + alpha-D-Ribose 1-phosphate (R02294, EC 2.4.2.1). Catalysed by purine-nucleoside phosphorylase: Shewmr4_1040.
- Nicotinamide-beta-riboside <=> Nicotinamide D-ribonucleotide. Nicotinamide D-ribonucleotide + H2O <=> Nicotinamide-beta-riboside + Orthophosphate (R02323, EC 3.1.3.5). Catalysed by 5'-nucleotidase: Shewmr4_1223; 5'-nucleotidase: Shewmr4_2382; 5'/3'-nucleotidase: Shewmr4_1120; 5'-nucleotidase / UDP-sugar diphosphatase: Shewmr4_2264.
- Nicotinamide D-ribonucleotide <=> NAD+. NAD+ + H2O <=> AMP + Nicotinamide D-ribonucleotide (R00103, EC 3.6.1.9). Catalysed by nucleoside triphosphate diphosphatase: Shewmr4_1113.
- Nicotinamide D-ribonucleotide <=> NAD+. ATP + Nicotinamide D-ribonucleotide <=> Diphosphate + NAD+ (R00137, EC 2.7.7.18). Catalysed by nicotinate-nucleotide adenylyltransferase: Shewmr4_0994.
- Nicotinamide D-ribonucleotide <=> Nicotinate D-ribonucleotide. Nicotinamide D-ribonucleotide + H2O <=> Nicotinate D-ribonucleotide + Ammonia (R02322, EC 3.5.1.42). Catalysed by nicotinamide-nucleotide amidase: Shewmr4_3712.
- Deoxycytidine <=> Deoxyuridine. Deoxycytidine + H2O <=> Deoxyuridine + Ammonia (R02485, EC 3.5.4.5). Catalysed by cytidine deaminase: Shewmr4_2411.
- Deoxyuridine <=> dUMP. ATP + Deoxyuridine <=> ADP + dUMP (R02099, EC 2.7.1.21). Catalysed by thymidine kinase: Shewmr4_1357.
- Deoxyuridine <=> dUMP. dUMP + H2O <=> Deoxyuridine + Orthophosphate (R02102, EC 3.1.3.5, 3.1.3.89, 3.1.3.-). Catalysed by 5'-nucleotidase: Shewmr4_1223; 5'-nucleotidase: Shewmr4_2382; 5'/3'-nucleotidase: Shewmr4_1120; 5'-deoxynucleotidase: Shewmr4_2041; pyrimidine 5'-nucleotidase: Shewmr4_3606; 5'-nucleotidase / UDP-sugar diphosphatase: Shewmr4_2264.
- Deoxyuridine <=> Uracil. Deoxyuridine + Orthophosphate <=> Uracil + 2-Deoxy-D-ribose 1-phosphate (R02484, EC 2.4.2.3, 2.4.2.4, 2.4.2.1). Catalysed by uridine phosphorylase: Shewmr4_3505; thymidine phosphorylase: Shewmr4_1038; purine-nucleoside phosphorylase: Shewmr4_1040.
- (R)-S-Lactoylglutathione <=> Methylglyoxal. (R)-S-Lactoylglutathione <=> Glutathione + Methylglyoxal (R02530, EC 4.4.1.5). Catalysed by lactoylglutathione lyase: Shewmr4_2107.
- beta-D-Fructose 6-phosphate <=> alpha-D-Glucose 6-phosphate. alpha-D-Glucose 6-phosphate <=> beta-D-Fructose 6-phosphate (R02740, EC 5.3.1.9). Catalysed by glucose-6-phosphate isomerase: Shewmr4_2968.
- 2-Deoxy-D-ribose 1-phosphate <=> 2-Deoxy-D-ribose 5-phosphate (R02749, EC 5.4.2.7). Catalysed by phosphopentomutase: Shewmr4_1039.
- 2-Deoxy-D-ribose 5-phosphate <=> D-Glyceraldehyde 3-phosphate. 2-Deoxy-D-ribose 5-phosphate <=> D-Glyceraldehyde 3-phosphate + Acetaldehyde (R01066, EC 4.1.2.4). Catalysed by deoxyribose-phosphate aldolase: Shewmr4_1037.
- 2-Deoxy-D-ribose 5-phosphate <=> Deoxyribose. 2-Deoxy-D-ribose 5-phosphate + ADP <=> Deoxyribose + ATP (R02750, EC 2.7.1.15). Catalysed by ribokinase: Shewmr4_3307.
- 3-Oxoacyl-[acyl-carrier protein] <=> (3R)-3-Hydroxyacyl-[acyl-carrier protein]. (3R)-3-Hydroxyacyl-[acyl-carrier protein] + NADP+ <=> 3-Oxoacyl-[acyl-carrier protein] + NADPH + H+ (R02767, EC 1.1.1.100). Catalysed by 3-oxoacyl-[acyl-carrier protein] reductase: Shewmr4_0336, Shewmr4_2396, Shewmr4_2591.
- (3R)-3-Hydroxyacyl-[acyl-carrier protein] <=> trans-2,3-Dehydroacyl-[acyl-carrier protein]. (3R)-3-Hydroxyacyl-[acyl-carrier protein] <=> trans-2,3-Dehydroacyl-[acyl-carrier protein] + H2O (R10208, EC 4.2.1.59). Catalysed by 3-hydroxyacyl-[acyl-carrier protein] dehydratase / trans-2-decenoyl-[acyl-carrier protein] isomerase: Shewmr4_1545; 3-hydroxyacyl-[acyl-carrier-protein] dehydratase: Shewmr4_2630.
- UDP-N-acetylmuramoyl-L-alanine <=> UDP-N-acetylmuramoyl-L-alanyl-D-glutamate. ATP + UDP-N-acetylmuramoyl-L-alanine + D-Glutamate <=> ADP + Orthophosphate + UDP-N-acetylmuramoyl-L-alanyl-D-glutamate (R02783, EC 6.3.2.9). Catalysed by UDP-N-acetylmuramoylalanine--D-glutamate ligase: Shewmr4_3572.
- UDP-N-acetylmuramoyl-L-alanyl-gamma-D-glutamyl-L-lysine <=> UDPMurNAc(oyl-L-Ala-D-gamma-Glu-L-Lys-D-Ala-D-Ala). ATP + UDP-N-acetylmuramoyl-L-alanyl-gamma-D-glutamyl-L-lysine + D-Alanyl-D-alanine <=> ADP + Orthophosphate + UDPMurNAc(oyl-L-Ala-D-gamma-Glu-L-Lys-D-Ala-D-Ala) (R04573, EC 6.3.2.10). Catalysed by UDP-N-acetylmuramoyl-tripeptide--D-alanyl-D-alanine ligase: Shewmr4_3574.
- UDPMurNAc(oyl-L-Ala-D-gamma-Glu-L-Lys-D-Ala-D-Ala) <=> MurAc(oyl-L-Ala-D-gamma-Glu-L-Lys-D-Ala-D-Ala)-diphospho-undecaprenol. UDPMurNAc(oyl-L-Ala-D-gamma-Glu-L-Lys-D-Ala-D-Ala) + di-trans,poly-cis-Undecaprenyl phosphate <=> UMP + MurAc(oyl-L-Ala-D-gamma-Glu-L-Lys-D-Ala-D-Ala)-diphospho-undecaprenol (R05629, EC 2.7.8.13). Catalysed by phospho-N-acetylmuramoyl-pentapeptide-transferase: Shewmr4_3573.
- MurAc(oyl-L-Ala-D-gamma-Glu-L-Lys-D-Ala-D-Ala)-diphospho-undecaprenol <=> Undecaprenyl-diphospho-N-acetylmuramoyl-(N-acetylglucosamine)-L-alanyl-gamma-D-glutamyl-L-lysyl-D-alanyl-D-alanine. MurAc(oyl-L-Ala-D-gamma-Glu-L-Lys-D-Ala-D-Ala)-diphospho-undecaprenol + UDP-N-acetyl-alpha-D-glucosamine <=> Undecaprenyl-diphospho-N-acetylmuramoyl-(N-acetylglucosamine)-L-alanyl-gamma-D-glutamyl-L-lysyl-D-alanyl-D-alanine + UDP (R05662, EC 2.4.1.227). Catalysed by UDP-N-acetylglucosamine--N-acetylmuramyl-(pentapeptide) pyrophosphoryl-undecaprenol N-acetylglucosamine transferase: Shewmr4_3570.
- XTP <=> Xanthosine 5'-phosphate. XTP + H2O <=> Xanthosine 5'-phosphate + Diphosphate (R02720, EC 3.6.1.66). Catalysed by XTP/dITP diphosphohydrolase: Shewmr4_1188.
- Pantetheine <=> Pantetheine 4'-phosphate. ATP + Pantetheine <=> ADP + Pantetheine 4'-phosphate (R02971, EC 2.7.1.33). Catalysed by type I pantothenate kinase: Shewmr4_0183.
- Leukotriene B4 <=> Leukotriene A4. Leukotriene A4 + H2O <=> Leukotriene B4 (R03057, EC 3.3.2.6). Catalysed by leukotriene-A4 hydrolase: Shewmr4_2267, Shewmr4_2706.
- UDP-N-acetylmuramoyl-L-alanine <=> UDP-N-acetylmuramate. ATP + UDP-N-acetylmuramate + L-Alanine <=> ADP + Orthophosphate + UDP-N-acetylmuramoyl-L-alanine (R03193, EC 6.3.2.8). Catalysed by UDP-N-acetylmuramate--alanine ligase: Shewmr4_3569.
- O-Acetyl-L-homoserine <=> L-Cystathionine. O-Acetyl-L-homoserine + L-Cysteine <=> L-Cystathionine + Acetate (R03217, EC 2.5.1.48). Catalysed by cystathionine gamma-synthase: Shewmr4_3439.
- 2-Carboxy-2,5-dihydro-5-oxofuran-2-acetate <=> 2-Oxo-2,3-dihydrofuran-5-acetate. 2-Carboxy-2,5-dihydro-5-oxofuran-2-acetate <=> 2-Oxo-2,3-dihydrofuran-5-acetate + CO2 (R03470, EC 4.1.1.44). Catalysed by 4-carboxymuconolactone decarboxylase: Shewmr4_0089, Shewmr4_3382.
- 2',3'-Cyclic AMP <=> 3'-AMP. 2',3'-Cyclic AMP + H2O <=> 3'-AMP (R03537, EC 3.1.4.16). Catalysed by 2',3'-cyclic-nucleotide 2'-phosphodiesterase / 3'-nucleotidase: Shewmr4_1524.
- 3'-AMP <=> Adenosine. 3'-AMP + H2O <=> Adenosine + Orthophosphate (R01562, EC 3.1.3.6). Catalysed by 2',3'-cyclic-nucleotide 2'-phosphodiesterase / 3'-nucleotidase: Shewmr4_1524; 5'/3'-nucleotidase: Shewmr4_1120.
- 2',3'-Cyclic UMP <=> 3'-UMP. 2',3'-Cyclic UMP + H2O <=> 3'-UMP (R03538, EC 3.1.4.16). Catalysed by 2',3'-cyclic-nucleotide 2'-phosphodiesterase / 3'-nucleotidase: Shewmr4_1524.
- 3'-UMP <=> Uridine. 3'-UMP + H2O <=> Uridine + Orthophosphate (R01877, EC 3.1.3.6). Catalysed by 2',3'-cyclic-nucleotide 2'-phosphodiesterase / 3'-nucleotidase: Shewmr4_1524; 5'/3'-nucleotidase: Shewmr4_1120.
- Carbamate <=> Carbamoyl phosphate. ATP + Carbamate <=> ADP + Carbamoyl phosphate (R01395, EC 6.3.5.5). Catalysed by carbamoyl-phosphate synthase large subunit: Shewmr4_0966; carbamoyl-phosphate synthase small subunit: Shewmr4_0965.
- L-Selenocysteine <=> L-Alanine + Hydrogen selenide. L-Selenocysteine + Reduced acceptor <=> Hydrogen selenide + L-Alanine + Acceptor (R03599, EC 4.4.1.16). Catalysed by cysteine desulfurase / selenocysteine lyase: Shewmr4_3131.
- Hydrogen selenide <=> Selenophosphoric acid. ATP + Hydrogen selenide + H2O <=> AMP + Selenophosphoric acid + Orthophosphate (R03595, EC 2.7.9.3). Catalysed by selenide, water dikinase: Shewmr4_0175.
- Selenophosphoric acid <=> L-Selenocysteinyl-tRNA(Sec). L-Seryl-tRNA(Sec) + Selenophosphoric acid <=> L-Selenocysteinyl-tRNA(Sec) + Orthophosphate (R08219, EC 2.9.1.1). Catalysed by L-seryl-tRNA(Ser) seleniumtransferase: Shewmr4_0106.
- Linoleate <=> Phosphatidylcholine. Phosphatidylcholine + H2O <=> 1-Acyl-sn-glycero-3-phosphocholine + Linoleate (R07064, EC 3.1.1.4). Catalysed by phospholipase A1/A2: Shewmr4_3074.
- Glutaminyl-tRNA <=> L-Glutamine. ATP + L-Glutamine + tRNA(Gln) <=> AMP + Diphosphate + Glutaminyl-tRNA (R03652, EC 6.1.1.18). Catalysed by glutaminyl-tRNA synthetase: Shewmr4_2503.
- Phylloquinone <=> Phylloquinol. Phylloquinone + NADH + H+ <=> Phylloquinol + NAD+ (R03816, EC 1.6.5.2). Catalysed by NAD(P)H dehydrogenase (quinone): Shewmr4_0086.
- 2',3'-Cyclic CMP <=> 3'-CMP. 2',3'-Cyclic CMP + H2O <=> 3'-CMP (R03929, EC 3.1.4.16). Catalysed by 2',3'-cyclic-nucleotide 2'-phosphodiesterase / 3'-nucleotidase: Shewmr4_1524.
- 3'-CMP <=> Cytidine. 3'-CMP + H2O <=> Cytidine + Orthophosphate (R02370, EC 3.1.3.6). Catalysed by 2',3'-cyclic-nucleotide 2'-phosphodiesterase / 3'-nucleotidase: Shewmr4_1524; 5'/3'-nucleotidase: Shewmr4_1120.
- 3-Hydroxyisovaleryl-CoA <=> 3-Methylcrotonyl-CoA. 3-Hydroxyisovaleryl-CoA <=> 3-Methylcrotonyl-CoA + H2O (R04137, EC 4.2.1.17). Catalysed by 3-hydroxyacyl-CoA dehydrogenase / enoyl-CoA hydratase / 3-hydroxybutyryl-CoA epimerase: Shewmr4_1408; 3-hydroxyacyl-CoA dehydrogenase / enoyl-CoA hydratase / 3-hydroxybutyryl-CoA epimerase / enoyl-CoA isomerase: Shewmr4_0018.
- Globoside <=> alpha-D-Galactosyl-(1->4)-beta-D-galactosyl-(1->4)-beta-D-glucosyl-(1<->1)-ceramide. alpha-D-Galactosyl-(1->4)-beta-D-galactosyl-(1->4)-beta-D-glucosyl-(1<->1)-ceramide + N-Acetyl-D-galactosamine <=> Globoside + H2O (R04184, EC 3.2.1.52). Catalysed by hexosaminidase: Shewmr4_2936.
- (2S,3S)-3-Hydroxy-2-methylbutanoyl-CoA <=> 2-Methylacetoacetyl-CoA. (2S,3S)-3-Hydroxy-2-methylbutanoyl-CoA + NAD+ <=> 2-Methylacetoacetyl-CoA + NADH + H+ (R04203, EC 1.1.1.35). Catalysed by 3-hydroxyacyl-CoA dehydrogenase / enoyl-CoA hydratase / 3-hydroxybutyryl-CoA epimerase: Shewmr4_1408; 3-hydroxyacyl-CoA dehydrogenase / enoyl-CoA hydratase / 3-hydroxybutyryl-CoA epimerase / enoyl-CoA isomerase: Shewmr4_0018.
- (2S,3S)-3-Hydroxy-2-methylbutanoyl-CoA <=> 2-Methylbut-2-enoyl-CoA. (2S,3S)-3-Hydroxy-2-methylbutanoyl-CoA <=> 2-Methylbut-2-enoyl-CoA + H2O (R04204, EC 4.2.1.17). Catalysed by 3-hydroxyacyl-CoA dehydrogenase / enoyl-CoA hydratase / 3-hydroxybutyryl-CoA epimerase: Shewmr4_1408; 3-hydroxyacyl-CoA dehydrogenase / enoyl-CoA hydratase / 3-hydroxybutyryl-CoA epimerase / enoyl-CoA isomerase: Shewmr4_0018.
- N-Acetyl-D-galactosaminyl-(N-acetylneuraminyl)-D-galactosyl-D-glucosylceramide <=> GM3. N-Acetyl-D-galactosaminyl-(N-acetylneuraminyl)-D-galactosyl-D-glucosylceramide + H2O <=> GM3 + N-Acetyl-D-galactosamine (R04586, EC 3.2.1.52). Catalysed by hexosaminidase: Shewmr4_2936.
- L-Selenocysteine <=> L-Selenocystathionine. O-Phosphorylhomoserine + L-Selenocysteine <=> L-Selenocystathionine + Orthophosphate (R04944, EC 2.5.1.48). Catalysed by cystathionine gamma-synthase: Shewmr4_3439.
- L-Selenocystathionine <=> Selenohomocysteine. L-Selenocystathionine + H2O <=> Selenohomocysteine + Ammonia + Pyruvate (R04941, EC 4.4.1.13). Catalysed by cysteine-S-conjugate beta-lyase: Shewmr4_2204.
- Selenohomocysteine <=> L-Selenomethionine. Selenohomocysteine + 5-Methyltetrahydropteroyltri-L-glutamate <=> L-Selenomethionine + Tetrahydropteroyltri-L-glutamate (R09365, EC 2.1.1.13, 2.1.1.14). Catalysed by 5-methyltetrahydrofolate--homocysteine methyltransferase: Shewmr4_0838; 5-methyltetrahydropteroyltriglutamate--homocysteine methyltransferase: Shewmr4_3299.
- L-Selenomethionine <=> Methaneselenol. L-Selenomethionine + H2O <=> Methaneselenol + Ammonia + 2-Oxobutanoate (R04770, EC 4.4.1.11). Catalysed by methionine-gamma-lyase: Shewmr4_2477.
- L-Selenomethionine <=> Selenomethionyl-tRNA(Met). ATP + L-Selenomethionine + tRNA(Met) <=> AMP + Diphosphate + Selenomethionyl-tRNA(Met) (R04773, EC 6.1.1.10). Catalysed by methionyl-tRNA synthetase: Shewmr4_1655.
- L-Selenocysteine <=> L-Selenocystathionine. O-Succinyl-L-homoserine + L-Selenocysteine <=> L-Selenocystathionine + Succinate (R04946, EC 2.5.1.48). Catalysed by cystathionine gamma-synthase: Shewmr4_3439.
- GA2 <=> Lactosylceramide. GA2 + H2O <=> Lactosylceramide + N-Acetyl-D-galactosamine (R03492, EC 3.2.1.52). Catalysed by hexosaminidase: Shewmr4_2936.
- 2',3'-Cyclic GMP <=> Guanosine 3'-phosphate. 2',3'-Cyclic GMP + H2O <=> Guanosine 3'-phosphate (R05135, EC 3.1.4.16). Catalysed by 2',3'-cyclic-nucleotide 2'-phosphodiesterase / 3'-nucleotidase: Shewmr4_1524.
- Guanosine 3'-phosphate <=> Guanosine. Guanosine 3'-phosphate + H2O <=> Guanosine + Orthophosphate (R02148, EC 3.1.3.6). Catalysed by 2',3'-cyclic-nucleotide 2'-phosphodiesterase / 3'-nucleotidase: Shewmr4_1524; 5'/3'-nucleotidase: Shewmr4_1120.
- trans-3-Chloroallyl aldehyde <=> trans-3-Chloro-2-propene-1-ol. trans-3-Chloro-2-propene-1-ol + NAD+ <=> trans-3-Chloroallyl aldehyde + NADH + H+ (R05233, EC 1.1.1.1). Catalysed by S-(hydroxymethyl)glutathione dehydrogenase / alcohol dehydrogenase: Shewmr4_1786; acetaldehyde dehydrogenase / alcohol dehydrogenase: Shewmr4_1683; alcohol dehydrogenase: Shewmr4_2762.
- cis-3-Chloroallyl aldehyde <=> cis-3-Chloro-2-propene-1-ol. cis-3-Chloro-2-propene-1-ol + NAD+ <=> cis-3-Chloroallyl aldehyde + NADH + H+ (R05234, EC 1.1.1.1). Catalysed by S-(hydroxymethyl)glutathione dehydrogenase / alcohol dehydrogenase: Shewmr4_1786; acetaldehyde dehydrogenase / alcohol dehydrogenase: Shewmr4_1683; alcohol dehydrogenase: Shewmr4_2762.
- cis-2-Chloro-4-carboxymethylenebut-2-en-1,4-olide <=> 2-Chloromaleylacetate. cis-2-Chloro-4-carboxymethylenebut-2-en-1,4-olide + H2O <=> 2-Chloromaleylacetate (R05511, EC 3.1.1.45). Catalysed by carboxymethylenebutenolidase: Shewmr4_0806, Shewmr4_0833.
- Reduced riboflavin <=> Riboflavin. Reduced riboflavin + NADP+ <=> Riboflavin + NADPH + H+ (R05707, EC 1.5.1.41). Catalysed by NAD(P)H-flavin reductase: Shewmr4_0505.
- L-Allothreonine <=> Glycine. L-Allothreonine <=> Glycine + Acetaldehyde (R06171, EC 4.1.2.48). Catalysed by threonine aldolase: Shewmr4_1207.
- 1-(1-Alkenyl)-sn-glycero-3-phosphoethanolamine <=> O-1-Alk-1-enyl-2-acyl-sn-glycero-3-phosphoethanolamine. O-1-Alk-1-enyl-2-acyl-sn-glycero-3-phosphoethanolamine + H2O <=> 1-(1-Alkenyl)-sn-glycero-3-phosphoethanolamine + Carboxylate (R07379, EC 3.1.1.4). Catalysed by phospholipase A1/A2: Shewmr4_3074.
- 4-Fluoromuconolactone <=> 2-Maleylacetate. 4-Fluoromuconolactone + H2O <=> 2-Maleylacetate + Hydrofluoric acid (R08121, EC 3.1.1.45). Catalysed by carboxymethylenebutenolidase: Shewmr4_0806, Shewmr4_0833.
- Reduced riboflavin <=> Riboflavin. Reduced riboflavin + NAD+ <=> Riboflavin + NADH + H+ (R09750, EC 1.5.1.41). Catalysed by NAD(P)H-flavin reductase: Shewmr4_0505.
- (S)-2-Aminobutanoate <=> 2-Oxobutanoate. (S)-2-Aminobutanoate + 2-Oxoglutarate <=> 2-Oxobutanoate + L-Glutamate (R10991, EC 2.6.1.42). Catalysed by branched-chain amino acid aminotransferase: Shewmr4_3634.
- (S)-2-Aminobutanoate <=> gamma-L-Glutamyl-L-2-aminobutyrate. ATP + L-Glutamate + (S)-2-Aminobutanoate <=> ADP + Orthophosphate + gamma-L-Glutamyl-L-2-aminobutyrate (R10993, EC 6.3.2.2). Catalysed by glutamate---cysteine ligase: Shewmr4_2980.
- gamma-L-Glutamyl-L-2-aminobutyrate <=> Ophthalmate. ATP + gamma-L-Glutamyl-L-2-aminobutyrate + Glycine <=> ADP + Orthophosphate + Ophthalmate (R10994, EC 6.3.2.3). Catalysed by glutathione synthase: Shewmr4_0689.
- H. pylori KDO2-lipid IVA <=> Stearoyl-KDO2-lipid IVA. Octadecanoyl-[acyl-carrier protein] + H. pylori KDO2-lipid IVA <=> Stearoyl-KDO2-lipid IVA + Acyl-carrier protein (R12193, EC 2.3.1.-). Catalysed by Kdo2-lipid IVA lauroyltransferase/acyltransferase: Shewmr4_3087.
- Acyl-[acyl-carrier protein] <=> Acyl phosphate. Acyl-[acyl-carrier protein] + Orthophosphate <=> Acyl phosphate + Acyl-carrier protein (R12240, EC 2.3.1.274). Catalysed by phosphate acyltransferase: Shewmr4_2399.
- Acyl-[acyl-carrier protein] + Malonyl-[acyl-carrier protein] <=> 3-Oxoacyl-[acyl-carrier protein] + CO2 + Acyl-carrier protein (R02768, EC 2.3.1.179, 2.3.1.41). Catalysed by 3-oxoacyl-[acyl-carrier-protein] synthase I: Shewmr4_0338, Shewmr4_1422; 3-oxoacyl-[acyl-carrier-protein] synthase II: Shewmr4_0335, Shewmr4_2394.

[Other genes on the map]
- Shewmr4_2006: cytochrome c oxidase, cbb3-type, subunit I [K00404; EC 7.1.1.9]
- Shewmr4_2007: cytochrome c oxidase, cbb3-type, subunit II [K00405]
- Shewmr4_2009: cytochrome c oxidase, cbb3-type, subunit III [K00406]
- Shewmr4_2008: Cbb3-type cytochrome oxidase component [K00407]
- Shewmr4_0602: ubiquinol-cytochrome c reductase, iron-sulfur subunit [K00411; EC 7.1.1.8]
- Shewmr4_0603: Cytochrome b/b6, N-terminal domain protein [K00412]
- Shewmr4_0604: cytochrome c1 [K00413]
- Shewmr4_1241: cyd operon protein YbgT [K00424; EC 7.1.1.7]
- Shewmr4_0176: Delta-9 acyl-phospholipid desaturase [K00507; EC 1.14.19.1]
- Shewmr4_3931: ATP synthase F0, A subunit [K02108]
- Shewmr4_3929: ATP synthase F0, B subunit [K02109]
- Shewmr4_3930: ATP synthase F0, C subunit [K02110]
- Shewmr4_3927: ATP synthase F1, alpha subunit [K02111; EC 7.1.2.2, 7.2.2.1]
- Shewmr4_3925: ATP synthase F1, beta subunit [K02112; EC 7.1.2.2, 7.2.2.1]
- Shewmr4_3928: ATP synthase F1, delta subunit [K02113]
- Shewmr4_3924: ATP synthase F1, epsilon subunit [K02114]
- Shewmr4_3926: ATP synthase F1, gamma subunit [K02115]
- Shewmr4_3793: cytochrome c oxidase assembly protein CtaG/Cox11 [K02258]
- Shewmr4_3792: Cytochrome-c oxidase [K02274; EC 7.1.1.9]
- Shewmr4_3791: cytochrome c oxidase, subunit II [K02275; EC 7.1.1.9]
- Shewmr4_3794: cytochrome c oxidase, subunit III [K02276; EC 7.1.1.9]
- Shewmr4_3825: cytochrome c oxidase, subunit III [K02299]
- Shewmr4_3826: cytochrome C oxidase subunit IV [K02300]
- Shewmr4_1052: trimethylamine-N-oxide reductase c-type cytochrome TorC [K03532]
- Shewmr4_1050: cytoplasmic chaperone TorD family protein [K03533]
- Shewmr4_3576: peptidoglycan synthetase FtsI [K03587; EC 3.4.16.4]
- Shewmr4_3077: monofunctional biosynthetic peptidoglycan transglycosylase [K03814; EC 2.4.99.28]
- Shewmr4_2944: NADH dehydrogenase [K03885; EC 1.6.5.9]
- Shewmr4_0624: penicillin-binding protein 1B [K05365; EC 2.4.99.28, 3.4.16.4]
- Shewmr4_3704: penicillin-binding protein, 1A family [K05366; EC 2.4.99.28, 3.4.16.4]
- Shewmr4_0991: peptidoglycan glycosyltransferase [K05515; EC 3.4.16.4]
- Shewmr4_0987: penicillin-binding protein 6. Serine peptidase. MEROPS family S11 [K07258; EC 3.4.16.4]
- Shewmr4_1932: D-alanyl-D-alanine carboxypeptidase/D-alanyl-D-alanine-endopeptidase [K07259; EC 3.4.16.4, 3.4.21.-]
- Shewmr4_1062: Sterol-binding domain protein [K24843]

[Modules complete in this genome]
- Valine/isoleucine biosynthesis, pyruvate => valine / 2-oxobutanoate => isoleucine (M00019)
- Serine biosynthesis, glycerate-3P => serine (M00020)
- Cysteine biosynthesis, serine => cysteine (M00021)
- Shikimate pathway, phosphoenolpyruvate + erythrose-4P => chorismate (M00022)
- Tryptophan biosynthesis, chorismate => tryptophan (M00023)
- Phenylalanine biosynthesis, chorismate => phenylpyruvate => phenylalanine (M00024)
- Tyrosine biosynthesis, chorismate => HPP => tyrosine (M00025)
- Riboflavin biosynthesis, plants and bacteria, GTP => riboflavin/FMN/FAD (M00125)
- Tetrahydrofolate biosynthesis, GTP => THF (M00126)
- Histidine biosynthesis, PRPP => histidine (M00026)
- Thiamine biosynthesis, prokaryotes, AIR (+ DXP/tyrosine) => TMP/TPP (M00127)
- De novo purine biosynthesis, PRPP + glutamine => IMP (M00048)
- Adenine ribonucleotide biosynthesis, IMP => ADP,ATP (M00049)
- Guanine ribonucleotide biosynthesis, IMP => GDP,GTP (M00050)
- Pyrimidine ribonucleotide biosynthesis, UMP => UDP/UTP,CDP/CTP (M00052)
- Cytochrome c oxidase, cbb3-type (M00156)
- Deoxyribonucleotide biosynthesis, ADP/GDP/CDP/UDP => dATP/dGTP/dCTP/dUTP (M00053)
- Leucine degradation, leucine => acetoacetate + acetyl-CoA (M00036)
- beta-Oxidation, acyl-CoA synthesis (M00086)
- KDO2-lipid A biosynthesis, Raetz pathway, LpxL-LpxM type (M00060)
- CMP-KDO biosynthesis, ribulose-5P => CMP-KDO (M00063)
- C1-unit interconversion, prokaryotes (M00140)
- Cytochrome bd ubiquinol oxidase (M00153)
- Tyrosine degradation, tyrosine => homogentisate (M00044)
- Histidine degradation, histidine => N-formiminoglutamate => glutamate (M00045)
- Succinate dehydrogenase, prokaryotes (M00149)
- Citrate cycle, first carbon oxidation, oxaloacetate => 2-oxoglutarate (M00010)
- Citrate cycle, second carbon oxidation, 2-oxoglutarate => oxaloacetate (M00011)
- Glyoxylate cycle (M00012)
- Glycolysis, core module involving three-carbon compounds (M00002)
- Gluconeogenesis, oxaloacetate => fructose-6P (M00003)
- Pentose phosphate pathway (Pentose phosphate cycle) (M00004)
- PRPP biosynthesis, ribose-5P => PRPP (M00005)
- Pentose phosphate pathway, oxidative phase, glucose-6P => ribulose-5P (M00006)
- NAD biosynthesis, aspartate => quinolinate => NAD (M00115)
- Menaquinone biosynthesis, chorismate (+ polyprenyl-PP) => menaquinol (M00116)
- Ubiquinone biosynthesis, prokaryotes, chorismate (+ polyprenyl-PP) => ubiquinol (M00117)
- Glutathione biosynthesis, glutamate => glutathione (M00118)
- Pentose phosphate pathway, non-oxidative phase, fructose-6P => ribose-5P (M00007)
- Entner-Doudoroff pathway, glucose-6P => glyceraldehyde-3P + pyruvate (M00008)
- Citrate cycle (TCA cycle, Krebs cycle) (M00009)
- Proline biosynthesis, glutamate => proline (M00015)
- Lysine biosynthesis, succinyl-DAP pathway, aspartate => lysine (M00016)
- Methionine biosynthesis, aspartate => homoserine => methionine (M00017)
- Threonine biosynthesis, aspartate => homoserine => threonine (M00018)
- Coenzyme A biosynthesis, pantothenate => CoA (M00120)
- Heme biosynthesis, plants and bacteria, glutamate => heme (M00121)
- Cobalamin biosynthesis, cobyrinate a,c-diamide => cobalamin (M00122)
- Biotin biosynthesis, pimeloyl-ACP/CoA => biotin (M00123)
- Pyridoxal phosphate biosynthesis, erythrose-4P => pyridoxal-P (M00124)
- Assimilatory sulfate reduction, sulfate => H2S (M00176)
- Cytochrome bc1 complex respiratory unit (M00151)
- Cytochrome c oxidase, prokaryotes (M00155)
- Glycine cleavage system (M00621)
- Cytochrome o ubiquinol oxidase (M00417)
- Isoleucine biosynthesis, threonine => 2-oxobutanoate => isoleucine (M00570)
- F-type ATPase, prokaryotes and chloroplasts (M00157)
- Phosphate acetyltransferase-acetate kinase pathway, acetyl-CoA => acetate (M00579)
- Leucine biosynthesis, 2-oxoisovalerate => 2-oxoisocaproate (M00432)
- Fatty acid biosynthesis, elongation (M00083)
- CAM (Crassulacean acid metabolism), dark (M00168)
- Pyruvate oxidation, pyruvate => acetyl-CoA (M00307)
- beta-Oxidation (M00087)
- Phosphatidylethanolamine (PE) biosynthesis, PA => PS => PE (M00093)
- Arginine biosynthesis, ornithine => arginine (M00844)
- dTDP-L-Rha biosynthesis, Glc-1P => dTDP-L-Rha (M00793)
- Glycogen biosynthesis, glucose-1P => glycogen/starch (M00854)
- Lipoic acid biosynthesis, plants and bacteria, octanoyl-ACP => dihydrolipoyl-E2/H (M00881)
- Molybdenum cofactor biosynthesis, GTP => molybdenum cofactor (M00880)
- Pyrimidine deoxyribonucleotide biosynthesis, UDP => dTTP (M00938)
- Proline degradation, proline => glutamate (M00970)
- UDP-GlcNAc biosynthesis, prokaryotes, Fru-6P => UDP-GlcNAc (M00909)
- Ubiquinone biosynthesis, O2-independent, prokaryotes, chorismate (+ polyprenyl-PP) => ubiquinol (M00989)
- UDP-MurNAc biosynthesis, Fru-6P => UDP-MurNAc (M00995)
- UDP-GlcA/GalA biosynthesis, UDP-Glc => UDP-GlcA => UDP-GalA (M00999)
- UDP-MurNAc biosynthesis, anhMurNAc => UDP-MurNAc (M00996)
- Methylcitrate cycle (M00982)
- dTDP-Qui4NAc biosynthesis, Glc-1P => dTDP-Qui4NAc (M01026)

[Related pathways]
- Glycolysis / Gluconeogenesis; Citrate cycle (TCA cycle); Pentose phosphate pathway; Pentose and glucuronate interconversions; Fructose and mannose metabolism; Galactose metabolism; Ascorbate and aldarate metabolism; Fatty acid biosynthesis; Fatty acid degradation; Ubiquinone and other terpenoid-quinone biosynthesis; Oxidative phosphorylation; Arginine biosynthesis; Purine metabolism; Pyrimidine metabolism; Alanine, aspartate and glutamate metabolism; Glycine, serine and threonine metabolism; Monobactam biosynthesis; Cysteine and methionine metabolism; Valine, leucine and isoleucine degradation; Valine, leucine and isoleucine biosynthesis; Lysine biosynthesis; Lysine degradation; Arginine and proline metabolism; Carbapenem biosynthesis; Histidine metabolism; Tyrosine metabolism; Phenylalanine metabolism; Chlorocyclohexane and chlorobenzene degradation; Benzoate degradation; Fluorobenzoate degradation; Tryptophan metabolism; Phenylalanine, tyrosine and tryptophan biosynthesis; Novobiocin biosynthesis; beta-Alanine metabolism; Taurine and hypotaurine metabolism; Selenocompound metabolism; Cyanoamino acid metabolism; D-Amino acid metabolism; Glutathione metabolism; Starch and sucrose metabolism; Other glycan degradation; Amino sugar and nucleotide sugar metabolism; Streptomycin biosynthesis; Polyketide sugar unit biosynthesis; Acarbose and validamycin biosynthesis; Lipopolysaccharide biosynthesis; O-Antigen nucleotide sugar biosynthesis; O-Antigen repeat unit biosynthesis; Exopolysaccharide biosynthesis; Peptidoglycan biosynthesis; Teichoic acid biosynthesis; Glycerolipid metabolism; Inositol phosphate metabolism; Glycerophospholipid metabolism; Ether lipid metabolism; Arachidonic acid metabolism; alpha-Linolenic acid metabolism; Sphingolipid metabolism; Pyruvate metabolism; Toluene degradation; Chloroalkane and chloroalkene degradation; Naphthalene degradation; Aminobenzoate degradation; Glyoxylate and dicarboxylate metabolism; Nitrotoluene degradation; Propanoate metabolism; Styrene degradation; Butanoate metabolism; C5-Branched dibasic acid metabolism; One carbon pool by folate; Methane metabolism; Carbon fixation by Calvin cycle; Other carbon fixation pathways; Thiamine metabolism; Riboflavin metabolism; Vitamin B6 metabolism; Nicotinate and nicotinamide metabolism; Pantothenate and CoA biosynthesis; Biotin metabolism; Lipoic acid metabolism; Folate biosynthesis; Porphyrin metabolism; Terpenoid backbone biosynthesis; Limonene degradation; Pinene, camphor and geraniol degradation; Nitrogen metabolism; Sulfur metabolism; Caprolactam degradation; Biosynthesis of various plant secondary metabolites; Biosynthesis of unsaturated fatty acids
